Lactobacillus kisonensis F0435 (Tjmoutinho/Lactobacillus): alpha-Linolenic acid metabolism
Organism: Lentilactobacillus kisonensis F0435
3 reactions and 3 genes.
The model file names no subsystems; reactions are grouped by the subsystem or pathway that their identifiers have in BiGG, VMH, KEGG or MetaCyc, so a group may be only a fragment of its pathway.

1. rxn07680 (rxn07680_c), EC 1.1.1.211, 1.1.1.35
   NAD + 3-Hydroxy-OPC8-CoA ⇌ NADH + H+ + 3-Oxo-OPC8-CoA  (cytosol)
   Genes: 797516_._3_._peg_._1198 or 797516_._3_._peg_._1199 or 797516_._3_._peg_._722

2. rxn07688 (rxn07688_c), EC 1.1.1.211, 1.1.1.35
   NAD + 3-Hydroxy-OPC4-CoA ⇌ NADH + H+ + 3-Oxo-OPC4-CoA  (cytosol)
   Genes: 797516_._3_._peg_._1198 or 797516_._3_._peg_._1199 or 797516_._3_._peg_._722

3. rxn07684 (rxn07684_c), EC 1.1.1.211, 1.1.1.35
   NAD + 3-Hydroxy-OPC6-CoA ⇌ NADH + H+ + 3-Oxo-OPC6-CoA  (cytosol)
   Genes: 797516_._3_._peg_._1198 or 797516_._3_._peg_._1199 or 797516_._3_._peg_._722

Genes: 797516_._3_._peg_._1198, 797516_._3_._peg_._1199, 797516_._3_._peg_._722